One carbon pool by folate in Sorghum bicolor
Subsystem of Sorghum_bicolor_SEED_model (dengxiao01/model_contorl), a genome-scale metabolic model of Sorghum bicolor. It holds 14 reactions and 9 genes.
The model file names no subsystems; reactions are grouped by the subsystem or pathway that their identifiers have in BiGG, VMH, KEGG or MetaCyc, so a group may be only a fragment of its pathway.

reaction | equation | compartment | EC | gene rule | PMID
rxn00686_c0: 5,6,7,8-Tetrahydrofolate:NADP+ oxidoreductase | NADP + Tetrahydrofolate <=> NADPH + H+ + Dihydrofolate | cytosol_0 | 1.5.1.3 | Sobic.005G115500.1 | -
rxn00686_m0: 5,6,7,8-Tetrahydrofolate:NADP+ oxidoreductase | NADP + Tetrahydrofolate <=> NADPH + H+ + Dihydrofolate | mitochondria_0 | 1.5.1.3 | Sobic.005G115500.1 | -
rxn00690_c0: Formate:tetrahydrofolate ligase (ADP-forming) | ATP + Formate + Tetrahydrofolate <=> ADP + Phosphate + 10-Formyltetrahydrofolate | cytosol_0 | 6.3.4.3 | Sobic.002G220200.1 | -
rxn01211_c0: 5,10-Methenyltetrahydrofolate 5-hydrolase(decyclizing) | H2O + 5-10-Methenyltetrahydrofolate <=> H+ + 10-Formyltetrahydrofolate | cytosol_0 | 3.5.4.9 | Sobic.002G172600.1 or Sobic.004G018000.1 or Sobic.009G045800.1 | -
rxn00907_d0: 5,10-methylenetetrahydrofolate:NADP+ oxidoreductase | NADP + 5-10-Methylenetetrahydrofolate <=> NADPH + 5-10-Methenyltetrahydrofolate | stroma_0 | 1.5.1.5 | Sobic.002G172600.1 or Sobic.004G018000.1 or Sobic.009G045800.1 | -
rxn01211_d0: 5,10-Methenyltetrahydrofolate 5-hydrolase(decyclizing) | H2O + 5-10-Methenyltetrahydrofolate <=> H+ + 10-Formyltetrahydrofolate | stroma_0 | 3.5.4.9 | Sobic.002G172600.1 or Sobic.004G018000.1 or Sobic.009G045800.1 | -
rxn01652_d0: S Aminomethyldihydrolipoylprotein 6S tetrahydrofolate aminomethyltransferase ammonia forming d0 | H2O + 5-10-Methenyltetrahydrofolate <=> H+ + 5-Formyltetrahydrofolate | stroma_0 | 2.1.2.10 | Sobic.003G373600.1 or Sobic.008G144800.1 or Sobic.005G113300.1 | -
rxn00907_m0: 5,10-methylenetetrahydrofolate:NADP+ oxidoreductase | NADP + 5-10-Methylenetetrahydrofolate <=> NADPH + 5-10-Methenyltetrahydrofolate | mitochondria_0 | 1.5.1.5 | Sobic.002G172600.1 or Sobic.004G018000.1 or Sobic.009G045800.1 | -
rxn01211_m0: 5,10-Methenyltetrahydrofolate 5-hydrolase(decyclizing) | H2O + 5-10-Methenyltetrahydrofolate <=> H+ + 10-Formyltetrahydrofolate | mitochondria_0 | 3.5.4.9 | Sobic.002G172600.1 or Sobic.004G018000.1 or Sobic.009G045800.1 | -
rxn01652_m0: S Aminomethyldihydrolipoylprotein 6S tetrahydrofolate aminomethyltransferase ammonia forming m0 | H2O + 5-10-Methenyltetrahydrofolate <=> H+ + 5-Formyltetrahydrofolate | mitochondria_0 | 2.1.2.10 | Sobic.003G373600.1 or Sobic.008G144800.1 or Sobic.005G113300.1 | -
rxn01653_m0: 5-Formyltetrahydrofolate cyclo-ligase (ADP-forming) | ATP + 5-Formyltetrahydrofolate => ADP + Phosphate + 5-10-Methenyltetrahydrofolate | mitochondria_0 | 6.3.3.2 | unknown gene | -
rxn04954_c0: 5-methyltetrahydrofolate:NAD+ oxidoreductase | NAD + 5-Methyltetrahydrofolate <=> NADH + H+ + 5-10-Methylenetetrahydrofolate | cytosol_0 | 1.5.1.20 | Sobic.001G040100.1 | -
rxn00907_c0: 5,10-methylenetetrahydrofolate:NADP+ oxidoreductase | NADP + 5-10-Methylenetetrahydrofolate <=> NADPH + 5-10-Methenyltetrahydrofolate | cytosol_0 | 1.5.1.5 | Sobic.002G172600.1 or Sobic.004G018000.1 or Sobic.009G045800.1 | -
rxn01652_c0: S Aminomethyldihydrolipoylprotein 6S tetrahydrofolate aminomethyltransferase ammonia forming | H2O + 5-10-Methenyltetrahydrofolate <=> H+ + 5-Formyltetrahydrofolate | cytosol_0 | 2.1.2.10 | Sobic.003G373600.1 or Sobic.008G144800.1 or Sobic.005G113300.1 | -

Genes: Sobic.005G115500.1, Sobic.002G220200.1, Sobic.002G172600.1, Sobic.004G018000.1, Sobic.009G045800.1, Sobic.003G373600.1, Sobic.008G144800.1, Sobic.005G113300.1, Sobic.001G040100.1